output_orthofinder_from_sf301 (PaulineGHG/aucomana), a genome-scale metabolic model of an organism or community that the file does not name: subsystems with one or two reactions (part 1 of 5)

1. 1-acyl-sn-glycerol-3-phosphate acyltransferase
   an acyl-[acyl-carrier protein] + a 1-acyl-sn-glycerol 3-phosphate => a 1,2-diacyl-sn-glycerol 3-phosphate + a soluble [acyl-carrier protein]  (cytosol)
   Genes: ECIAI1_3166
2. CDP-diglyceride synthetase
   H+ + CTP + a 1,2-diacyl-sn-glycerol 3-phosphate => a CDP-diacylglycerol + diphosphate  (cytosol)
   Genes: ECIAI1_0174
Subsystem: CDP-diacylglycerol biosynthesis III

1. gluconate-6-phosphate dehydrogenase
   2-dehydro-6-phospho-D-gluconate + NAD(P)H + H+ => D-gluconate 6-phosphate + NAD(P)+  (cytosol)
   Genes: ECIAI1_2109
2. glucose dehydrogenase
   a ubiquinone [cytosol] + D-glucopyranose [extracellular] => an ubiquinol [cytosol] + D-glucono-1,5-lactone [extracellular]
   Genes: ECIAI1_0122
Subsystem: glucose degradation (oxidative)

1. glycerol-3-phosphate dehydrogenase (NAD+)
   glycerone phosphate + NADH + H+ => sn-glycerol 3-phosphate + NAD+  (cytosol)
   Genes: ECIAI1_3781
2. sn-glycerol-3-phosphate dehydrogenase (anaerobic), large subunit
   an electron-transfer quinone + sn-glycerol 3-phosphate => an electron-transfer quinol + glycerone phosphate  (cytosol)
   Genes: (ECIAI1_2319) or (ECIAI1_3569)
Subsystem: glycerol-3-phosphate shuttle

1. glycerol-3-phosphate dehydrogenase (NAD+)
   glycerone phosphate + NADH + H+ => sn-glycerol 3-phosphate + NAD+  (cytosol)
   Genes: ECIAI1_3781
Subsystem: phosphatidate biosynthesis (yeast)

1. ferredoxin-NADP reductase
   NADP+ + H+ + 2 a reduced ferredoxin [iron-sulfur] cluster <=> 2 an oxidized ferredoxin [iron-sulfur] cluster + NADPH  (extracellular)
   Genes: ECIAI1_4129
Subsystem: photosynthesis light reactions

1. ferredoxin-NADP reductase
   NADP+ + H+ + 2 a reduced ferredoxin [iron-sulfur] cluster <=> 2 an oxidized ferredoxin [iron-sulfur] cluster + NADPH  (extracellular)
   Genes: ECIAI1_4129
Subsystem: NADPH to cytochrome c oxidase via plastocyanin

1. dihydropteridine reductase
   a 6,7-dihydropteridine + NAD(P)H + H+ => a 5,6,7,8-tetrahydropteridine + NAD(P)+  (cytosol)
   Genes: ECIAI1_2605
Subsystem: tetrahydropteridine recycling

1. 3-phosphoadenosine 5-phosphosulfate reductase
   3'-phosphoadenylyl-sulfate + a reduced thioredoxin => adenosine 3',5'-bisphosphate + an oxidized thioredoxin + sulfite + 2 H+  (cytosol)
   Genes: ECIAI1_2866
2. sulfite reductase (NADPH), flavoprotein beta subunit
   sulfite + 3 NADPH + 5 H+ => hydrogen sulfide + 3 H2O + 3 NADP+  (cytosol)
   Genes: ECIAI1_2868
Subsystem: assimilatory sulfate reduction I

1. fructose-1-phosphate kinase
   ATP + β-D-fructofuranose 1-phosphate => H+ + ADP + β-D-fructose 1,6-bisphosphate  (cytosol)
   Genes: ECIAI1_2248
Subsystem: fructose degradation

1. 3-methyl-2-oxobutanoate hydroxymethyltransferase
   5,10-methylene-tetrahydromethanopterin + 3-methyl-2-oxobutanoate + H2O => 2-dehydropantoate + tetrahydromethanopterin  (cytosol)
   Genes: ECIAI1_0132
2. ketopantoate reductase
   H+ + 2-dehydropantoate + NADPH => (R)-pantoate + NADP+  (cytosol)
   Genes: ECIAI1_0425
Subsystem: phosphopantothenate biosynthesis III (archaebacteria)

1. 2-oxoglutarate dehydrogenase (d
   2-oxoadipate + NAD+ + CoA => CO2 + NADH + glutaryl-CoA  (cytosol)
   Genes: (ECIAI1_0699) or (ECIAI1_0700)
Subsystem: 2-amino-3-carboxymuconate semialdehyde degradation to glutaryl-CoA

1. 2-oxoglutarate dehydrogenase (d
   2-oxoadipate + NAD+ + CoA => CO2 + NADH + glutaryl-CoA  (cytosol)
   Genes: (ECIAI1_0699) or (ECIAI1_0700)
Subsystem: L-lysine degradation II (L-pipecolate pathway)

1. 2-oxoglutarate dehydrogenase (d
   2-oxoadipate + NAD+ + CoA => CO2 + NADH + glutaryl-CoA  (cytosol)
   Genes: (ECIAI1_0699) or (ECIAI1_0700)
Subsystem: L-lysine degradation XI (mammalian)

1. cyclopropane fatty acyl phospholipid synthase
   S-adenosyl-L-methionine + a [phospholipid] cis-olefinic fatty acid => a [phospholipid] fatty acid containing cyclopropane + S-adenosyl-L-homocysteine + H+  (cytosol)
   Genes: ECIAI1_1713
Subsystem: cyclopropane fatty acid (CFA) biosynthesis

1. peptidoglycan synthetase
   2 ditrans,octacis-undecaprenyldiphospho-[(N-acetyl-β-D-glucosaminyl)-(1,4)-]-N-acetyl-α-D-muramoyl-L-alanyl-γ-D-glutamyl-meso-2,6-diaminopimeloyl-D-alanyl-D-alanine => di-trans,octa-cis-undecaprenyl diphosphate + ditrans,octacis-undecaprenyldiphospho-[(N-acetyl-β-D-glucosaminyl)-(1,4)-]-N-acetyl-α-D-muramoyl-L-alanyl-γ-D-glutamyl-meso-2,6-diaminopimeloyl-D-alanyl-D-alanine  (cytosol)
   Genes: ECIAI1_2571
Subsystem: peptidoglycan biosynthesis III (mycobacteria)

1. selenophosphate synthase
   H2O + selenide + ATP => selenophosphate + phosphate + AMP  (cytosol)
   Genes: ECIAI1_1825
2. serine tRNA synthetase
   a tRNAsec + L-serine + ATP => an L-seryl-[tRNAsec] + diphosphate + AMP  (cytosol)
   Genes: ECIAI1_0933
Subsystem: L-selenocysteine biosynthesis II (archaea and eukaryotes)

1. enolase
   2-phospho-D-glycerate <=> H2O + phosphoenolpyruvate  (cytosol)
   Genes: ECIAI1_2887
2. pyruvate kinase I
   H+ + phosphoenolpyruvate + ADP => ATP + pyruvate  (cytosol)
   Genes: (ECIAI1_1927) or (ECIAI1_1728)
Subsystem: Entner-Doudoroff pathway II (non-phosphorylative)

1. 3-dehydroquinate dehydratase
   3-dehydroquinate <=> 3-dehydroshikimate + H2O  (cytosol)
   Genes: ECIAI1_1746
Subsystem: quinate degradation I

1. 3-dehydroquinate dehydratase
   3-dehydroquinate <=> 3-dehydroshikimate + H2O  (cytosol)
   Genes: ECIAI1_1746
Subsystem: quinate degradation II

1. 3-dehydroquinate dehydratase
   3-dehydroquinate <=> 3-dehydroshikimate + H2O  (cytosol)
   Genes: ECIAI1_1746
Subsystem: gallate biosynthesis

1. 3-deoxy-D-arabinoheptulosonate-7-phosphate synthase (DAHP synthetase, tyrosine repressible)
   H2O + phosphoenolpyruvate + D-erythrose 4-phosphate <=> 3-deoxy-D-arabino-heptulosonate 7-phosphate + phosphate  (cytosol)
   Genes: (ECIAI1_0722) or (ECIAI1_2722)
2. 3-dehydroquinate synthase
   3-deoxy-D-arabino-heptulosonate 7-phosphate => 3-dehydroquinate + phosphate  (cytosol)
   Genes: ECIAI1_3527
Subsystem: 3-dehydroquinate biosynthesis I

1. acyl carrier protein phosphodiesterase
   all holo-acyl carrier proteins + H2O => 4'-phosphopantetheine + all apo-acyl carrier proteins + H+  (cytosol)
   Genes: ECIAI1_1407
2. CoA:apo-[acyl-carrier-protein] pantetheinephosphotransferase
   all apo-acyl carrier proteins + CoA => adenosine 3',5'-bisphosphate + all holo-acyl carrier proteins + H+  (cytosol)
   Genes: ECIAI1_2674
Subsystem: acyl carrier protein metabolism

1. putative xylanase
   a (1→4)-β-D-xylan + H2O => a (1->4)-β-D-xylan oligosaccharide  (cytosol)
   Genes: ECIAI1_3899
Subsystem: cellulose and hemicellulose degradation (cellulolosome)

1. putative xylanase
   a (1→4)-β-D-xylan + H2O => a (1->4)-β-D-xylan oligosaccharide  (cytosol)
   Genes: ECIAI1_3899
Subsystem: (1,4)-beta-D-xylan degradation

1. GTP cyclohydrolase I
   GTP + H2O => H+ + formate + 7,8-dihydroneopterin 3'-triphosphate  (cytosol)
   Genes: ECIAI1_2231
2. putative 6-pyruvoyl tetrahydrobiopterin synthase
   7,8-dihydroneopterin 3'-triphosphate => (6R)-6-pyruvoyl-5,6,7,8-tetrahydropterin + triphosphate + H+  (cytosol)
   Genes: ECIAI1_2869
Subsystem: drosopterin and aurodrosopterin biosynthesis

1. GTP cyclohydrolase I
   GTP + H2O => H+ + formate + 7,8-dihydroneopterin 3'-triphosphate  (cytosol)
   Genes: ECIAI1_2231
2. putative 6-pyruvoyl tetrahydrobiopterin synthase
   7,8-dihydroneopterin 3'-triphosphate => (6R)-6-pyruvoyl-5,6,7,8-tetrahydropterin + triphosphate + H+  (cytosol)
   Genes: ECIAI1_2869
Subsystem: erythro-tetrahydrobiopterin biosynthesis I

1. GTP cyclohydrolase I
   GTP + H2O => H+ + formate + 7,8-dihydroneopterin 3'-triphosphate  (cytosol)
   Genes: ECIAI1_2231
2. putative 6-pyruvoyl tetrahydrobiopterin synthase
   7,8-dihydroneopterin 3'-triphosphate => (6R)-6-pyruvoyl-5,6,7,8-tetrahydropterin + triphosphate + H+  (cytosol)
   Genes: ECIAI1_2869
Subsystem: threo-tetrahydrobiopterin biosynthesis

1. putative lactam utilization protein
   5-oxo-L-proline + 2 H2O + ATP => H+ + L-glutamate + phosphate + ADP  (cytosol)
   Genes: ECIAI1_0687
Subsystem: 5-oxo-L-proline metabolism

1. putative lactam utilization protein
   5-oxo-L-proline + 2 H2O + ATP => H+ + L-glutamate + phosphate + ADP  (cytosol)
   Genes: ECIAI1_0687
2. gamma-glutamyltranspeptidase
   glutathione + a proteinogenic amino acid => an α-(γ-L-glutamyl)-L-amino acid + L-cysteinylglycine  (cytosol)
   Genes: ECIAI1_3591
Subsystem: gamma-glutamyl cycle

1. ADP-L-glycero-D-mannoheptose-6-epimerase
   ADP-D-glycero-β-D-manno-heptose => ADP-L-glycero-β-D-manno-heptose  (cytosol)
   Genes: ECIAI1_3791
2. phosphoheptose isomerase
   D-sedoheptulose 7-phosphate => D-glycero-D-manno-heptose 7-phosphate  (cytosol)
   Genes: ECIAI1_0262
Subsystem: ADP-L-glycero-beta-D-manno-heptose biosynthesis

1. 8-amino-7-oxononanoate synthase
   H+ + L-alanine + pimeloyl-CoA => CO2 + CoA + (8S)-8-amino-7-oxononanoate  (cytosol)
   Genes: ECIAI1_0811
Subsystem: 8-amino-7-oxononanoate biosynthesis III

1. acetate kinase
   ATP + acetate <=> ADP + acetyl phosphate  (cytosol)
   Genes: ECIAI1_2371
2. phosphotransacetylase
   phosphate + acetyl-CoA <=> acetyl phosphate + CoA  (cytosol)
   Genes: ECIAI1_2372
Subsystem: acetate and ATP formation from acetyl-CoA I

1. acetate kinase
   ATP + acetate <=> ADP + acetyl phosphate  (cytosol)
   Genes: ECIAI1_2371
2. phosphotransacetylase
   phosphate + acetyl-CoA <=> acetyl phosphate + CoA  (cytosol)
   Genes: ECIAI1_2372
Subsystem: methanogenesis from acetate

1. acetate kinase
   ATP + acetate <=> ADP + acetyl phosphate  (cytosol)
   Genes: ECIAI1_2371
Subsystem: glycine degradation (Stickland reaction)

1. acetate kinase
   ATP + acetate <=> ADP + acetyl phosphate  (cytosol)
   Genes: ECIAI1_2371
2. phosphotransacetylase
   phosphate + acetyl-CoA <=> acetyl phosphate + CoA  (cytosol)
   Genes: ECIAI1_2372
Subsystem: L-lysine fermentation to acetate and butanoate

1. acetate kinase
   ATP + acetate <=> ADP + acetyl phosphate  (cytosol)
   Genes: ECIAI1_2371
2. phosphotransacetylase
   phosphate + acetyl-CoA <=> acetyl phosphate + CoA  (cytosol)
   Genes: ECIAI1_2372
Subsystem: gallate degradation III (anaerobic)

1. acetolactate synthase I, valine
   H+ + 2 pyruvate => (S)-2-acetolactate + CO2  (cytosol)
   Genes: (ECIAI1_0078) or (ECIAI1_3847) or (ECIAI1_3955) or (ECIAI1_3846) or (ECIAI1_0077) or (ECIAI1_3956)
Subsystem: pyruvate fermentation to (R)-acetoin I

1. acetolactate synthase I, valine
   H+ + 2 pyruvate => (S)-2-acetolactate + CO2  (cytosol)
   Genes: (ECIAI1_0078) or (ECIAI1_3847) or (ECIAI1_3955) or (ECIAI1_3846) or (ECIAI1_0077) or (ECIAI1_3956)
Subsystem: pyruvate fermentation to (R)-acetoin II

1. acetolactate synthase I, valine
   H+ + 2 pyruvate => (S)-2-acetolactate + CO2  (cytosol)
   Genes: (ECIAI1_0078) or (ECIAI1_3847) or (ECIAI1_3955) or (ECIAI1_3846) or (ECIAI1_0077) or (ECIAI1_3956)
Subsystem: pyruvate fermentation to (S)-acetoin

1. acetyl CoA carboxylase, biotin carboxylase subunit
   ATP + acetyl-CoA + hydrogencarbonate => ADP + phosphate + malonyl-CoA + H+  (cytosol)
   Genes: (ECIAI1_0185) or (ECIAI1_3399) or (ECIAI1_2393)
Subsystem: jadomycin biosynthesis

1. acetyl CoA carboxylase, biotin carboxylase subunit
   ATP + acetyl-CoA + hydrogencarbonate => ADP + phosphate + malonyl-CoA + H+  (cytosol)
   Genes: (ECIAI1_0185) or (ECIAI1_3399) or (ECIAI1_2393)
2. malonyl-CoA-[acyl-carrier-protein] transacylase
   malonyl-CoA + a soluble [acyl-carrier protein] => CoA + a malonyl-[acp]  (cytosol)
   Genes: ECIAI1_1127
Subsystem: PWY66-429

1. acetyl CoA carboxylase, biotin carboxylase subunit
   ATP + acetyl-CoA + hydrogencarbonate => ADP + phosphate + malonyl-CoA + H+  (cytosol)
   Genes: (ECIAI1_0185) or (ECIAI1_3399) or (ECIAI1_2393)
Subsystem: fatty acid biosynthesis initiation (type I)

1. N-acetylneuraminate lyase (aldolase)
   N-acetylneuraminate <=> pyruvate + N-Acetyl-D-mannosamine  (cytosol)
   Genes: ECIAI1_3367
Subsystem: N-acetylneuraminate and N-acetylmannosamine degradation II

1. N-acetylneuraminate lyase (aldolase)
   N-acetylneuraminate <=> pyruvate + N-Acetyl-D-mannosamine  (cytosol)
   Genes: ECIAI1_3367
Subsystem: N-acetylneuraminate and N-acetylmannosamine degradation I

1. 2,3,4-saturated fatty acyl-CoA synthetase
   a 2,3,4-saturated fatty acid + CoA + ATP => a 2,3,4-saturated fatty acyl CoA + diphosphate + AMP  (cytosol)
   Genes: ECIAI1_1874
2. putative acyl-CoA dehydrogenase
   a 2,3,4-saturated fatty acyl CoA + an oxidized electron-transfer flavoprotein + H+ => a (2E)-2-enoyl-CoA + a reduced electron-transfer flavoprotein  (cytosol)
   Genes: ECIAI1_0261
Subsystem: fatty acid beta-oxidation I

1. 2,3,4-saturated fatty acyl-CoA synthetase
   a 2,3,4-saturated fatty acid + CoA + ATP => a 2,3,4-saturated fatty acyl CoA + diphosphate + AMP  (cytosol)
   Genes: ECIAI1_1874
Subsystem: fatty acid beta-oxidation VI (peroxisome)

1. 2,3,4-saturated fatty acyl-CoA synthetase
   a 2,3,4-saturated fatty acid + CoA + ATP => a 2,3,4-saturated fatty acyl CoA + diphosphate + AMP  (cytosol)
   Genes: ECIAI1_1874
Subsystem: fatty acid beta-oxidation (peroxisome, yeast)

1. 2,3,4-saturated fatty acyl-CoA synthetase
   a 2,3,4-saturated fatty acid + CoA + ATP => a 2,3,4-saturated fatty acyl CoA + diphosphate + AMP  (cytosol)
   Genes: ECIAI1_1874
Subsystem: fatty acid beta-oxidation II (peroxisome)

1. p-aminobenzoate synthetase, component II
   chorismate + L-glutamine <=> 4-amino-4-deoxychorismate + L-glutamate  (cytosol)
   Genes: (ECIAI1_3499) or (ECIAI1_1881)
2. 4-amino-4-deoxychorismate lyase
   4-amino-4-deoxychorismate => H+ + 4-aminobenzoate + pyruvate  (cytosol)
   Genes: ECIAI1_1131
Subsystem: 4-aminobenzoate biosynthesis

1. 4-amino-4-deoxychorismate lyase
   4-amino-4-deoxychorismate => H+ + 4-aminobenzoate + pyruvate  (cytosol)
   Genes: ECIAI1_1131
Subsystem: 4-aminobenzoate biosynthesis II

1. adenosine deaminase
   adenosine + H+ + H2O => inosine + ammonium  (cytosol)
   Genes: ECIAI1_1674
2. purine-nucleoside phosphorylase
   inosine + phosphate <=> hypoxanthine + α-D-ribose-1-phosphate  (cytosol)
   Genes: ECIAI1_4607
Subsystem: adenosine nucleotides degradation II

1. purine-nucleoside phosphorylase
   adenosine + phosphate <=> adenine + α-D-ribose-1-phosphate  (cytosol)
   Genes: ECIAI1_4607
2. adenine phosphoribosyltransferase
   adenine + 5-phospho-α-D-ribose 1-diphosphate => AMP + diphosphate  (cytosol)
   Genes: ECIAI1_0472
Subsystem: adenine and adenosine salvage I

1. adenine phosphoribosyltransferase
   adenine + 5-phospho-α-D-ribose 1-diphosphate => AMP + diphosphate  (cytosol)
   Genes: ECIAI1_0472
2. inorganic pyrophosphatase
   H2O + diphosphate => H+ + 2 phosphate  (cytosol)
   Genes: ECIAI1_4458
Subsystem: (aminomethyl)phosphonate degradation

1. adenine phosphoribosyltransferase
   adenine + 5-phospho-α-D-ribose 1-diphosphate => AMP + diphosphate  (cytosol)
   Genes: ECIAI1_0472
2. inorganic pyrophosphatase
   H2O + diphosphate => H+ + 2 phosphate  (cytosol)
   Genes: ECIAI1_4458
Subsystem: glyphosate degradation III

1. adenine phosphoribosyltransferase
   adenine + 5-phospho-α-D-ribose 1-diphosphate => AMP + diphosphate  (cytosol)
   Genes: ECIAI1_0472
Subsystem: adenine and adenosine salvage II

1. ATP-sulfurylase (ATP:sulfate adenylyltransferase)
   H+ + ATP + sulfate <=> adenosine 5'-phosphosulfate + diphosphate  (cytosol)
   Genes: (ECIAI1_2854) or (ECIAI1_2853)
2. adenosine 5-phosphosulfate kinase
   adenosine 5'-phosphosulfate + ATP => H+ + 3'-phosphoadenylyl-sulfate + ADP  (cytosol)
   Genes: ECIAI1_2852
Subsystem: sulfate activation for sulfonation

1. ubiquinone/menaquinone biosynthesis methyltransferase
   S-adenosyl-L-methionine + demethylmenaquinol-8 => menaquinol-8 + H+ + S-adenosyl-L-homocysteine  (cytosol)
   Genes: ECIAI1_4028
Subsystem: menaquinol-8 biosynthesis

1. ADP reductase
   ADP + a reduced thioredoxin => dADP + an oxidized thioredoxin + H2O  (cytosol)
   Genes: (ECIAI1_2313) or (ECIAI1_2771) or (ECIAI1_2772)
2. nucleoside diphosphate kinase
   dADP + ATP => dATP + ADP  (cytosol)
   Genes: ECIAI1_2570
Subsystem: adenosine deoxyribonucleotides de novo biosynthesis

1. biodegradative arginine decarboxylase
   L-arginine + H+ => agmatine + CO2  (cytosol)
   Genes: (ECIAI1_4347) or (ECIAI1_3071)
2. agmatinase
   H2O + agmatine => urea + putrescine  (cytosol)
   Genes: ECIAI1_3069
Subsystem: L-arginine degradation III (arginine decarboxylase/agmatinase pathway)

1. biodegradative arginine decarboxylase
   L-arginine + H+ => agmatine + CO2  (cytosol)
   Genes: (ECIAI1_4347) or (ECIAI1_3071)
2. agmatinase
   H2O + agmatine => urea + putrescine  (cytosol)
   Genes: ECIAI1_3069
Subsystem: putrescine biosynthesis I

1. adenylosuccinate lyase
   5'-phosphoribosyl-4-(N-succinocarboxamide)-5-aminoimidazole <=> 5-amino-1-(5-phospho-D-ribosyl)imidazole-4-carboxamide + fumarate  (cytosol)
   Genes: ECIAI1_1169
Subsystem: inosine-5'-phosphate biosynthesis II

1. 2-amino-3-ketobutyrate CoA ligase (glycine acetyltransferase)
   glycine + acetyl-CoA <=> L-2-amino-3-oxobutanoate + CoA  (cytosol)
   Genes: ECIAI1_3790
2. threonine dehydrogenase
   L-threonine + NAD+ => L-2-amino-3-oxobutanoate + NADH + H+  (cytosol)
   Genes: ECIAI1_3789
Subsystem: L-threonine degradation II

1. alanine racemase 1
   L-alanine <=> D-alanine  (cytosol)
   Genes: (ECIAI1_1207) or (ECIAI1_4284) or (ECIAI1_1673)
Subsystem: PWY-8072

1. alanine racemase 1
   L-alanine <=> D-alanine  (cytosol)
   Genes: (ECIAI1_1207) or (ECIAI1_4284) or (ECIAI1_1673)
Subsystem: ansatrienin biosynthesis

1. alanine racemase 1
   L-alanine <=> D-alanine  (cytosol)
   Genes: (ECIAI1_1207) or (ECIAI1_4284) or (ECIAI1_1673)
2. D-alanine dehydrogenase
   an electron-transfer quinone + H2O + D-alanine => an electron-transfer quinol + ammonium + pyruvate  (cytosol)
   Genes: ECIAI1_1206
Subsystem: L-alanine degradation I

1. alcohol dehydrogenase
   ethanol + NAD+ <=> acetaldehyde + NADH + H+  (cytosol)
   Genes: ECIAI1_1482
Subsystem: pyruvate fermentation to ethanol II

1. alcohol dehydrogenase
   ethanol + NAD+ <=> acetaldehyde + NADH + H+  (cytosol)
   Genes: ECIAI1_1482
2. probable formate acetyltransferase 3
   formate + acetyl-CoA <=> pyruvate + CoA  (cytosol)
   Genes: (ECIAI1_0943) or (ECIAI1_2696) or (ECIAI1_0862) or (ECIAI1_3263) or (ECIAI1_4159)
Subsystem: pyruvate fermentation to ethanol I

1. alcohol dehydrogenase
   ethanol + NAD+ <=> acetaldehyde + NADH + H+  (cytosol)
   Genes: ECIAI1_1482
Subsystem: pyruvate fermentation to ethanol III

1. alcohol dehydrogenase
   ethanol + NAD+ <=> acetaldehyde + NADH + H+  (cytosol)
   Genes: ECIAI1_1482
Subsystem: acetaldehyde biosynthesis I

1. alcohol dehydrogenase
   ethanol + NAD+ <=> acetaldehyde + NADH + H+  (cytosol)
   Genes: ECIAI1_1482
Subsystem: ethanol degradation I

1. alcohol dehydrogenase
   ethanol + NAD+ <=> acetaldehyde + NADH + H+  (cytosol)
   Genes: ECIAI1_1482
Subsystem: ethanol degradation II

1. trehalase
   α,α-trehalose + H2O => β-D-glucopyranose + α-D-glucopyranose  (cytosol)
   Genes: (ECIAI1_1216) or (ECIAI1_3669)
2. galactose-1-epimerase (mutarotase)
   α-D-glucopyranose <=> β-D-glucopyranose  (cytosol)
   Genes: (ECIAI1_0724) or (ECIAI1_4079)
Subsystem: trehalose degradation VI (periplasmic)

1. alpha-galactosidase
   melibiose + H2O => Galactose + D-glucopyranose  (cytosol)
   Genes: ECIAI1_4349
Subsystem: melibiose degradation

1. AMP nucleosidase
   AMP + H2O => D-ribofuranose 5-phosphate + adenine  (cytosol)
   Genes: ECIAI1_2064
Subsystem: adenosine nucleotides degradation III

1. anthranilate synthase component I
   chorismate + L-glutamine <=> H+ + anthranilate + L-glutamate + pyruvate  (cytosol)
   Genes: ECIAI1_1284
Subsystem: acridone alkaloid biosynthesis

1. anthranilate synthase component I
   chorismate + L-glutamine <=> H+ + anthranilate + L-glutamate + pyruvate  (cytosol)
   Genes: ECIAI1_1284
Subsystem: 4-hydroxy-2(1H)-quinolone biosynthesis

1. biodegradative arginine decarboxylase
   L-arginine + H+ => agmatine + CO2  (cytosol)
   Genes: (ECIAI1_4347) or (ECIAI1_3071)
Subsystem: arginine dependent acid resistance

1. biodegradative arginine decarboxylase
   L-arginine + H+ => agmatine + CO2  (cytosol)
   Genes: (ECIAI1_4347) or (ECIAI1_3071)
Subsystem: putrescine biosynthesis II

1. biodegradative arginine decarboxylase
   L-arginine + H+ => agmatine + CO2  (cytosol)
   Genes: (ECIAI1_4347) or (ECIAI1_3071)
Subsystem: L-arginine degradation IV (arginine decarboxylase/agmatine deiminase pathway)

1. biodegradative arginine decarboxylase
   L-arginine + H+ => agmatine + CO2  (cytosol)
   Genes: (ECIAI1_4347) or (ECIAI1_3071)
2. S-adenosylmethionine decarboxylase
   S-adenosyl-L-methionine + H+ => CO2 + S-adenosyl 3-(methylsulfanyl)propylamine  (cytosol)
   Genes: ECIAI1_0118
Subsystem: spermidine biosynthesis III

1. argininosuccinate synthetase
   L-aspartate + ATP + L-citrulline => H+ + L-arginino-succinate + diphosphate + AMP  (cytosol)
   Genes: ECIAI1_3321
2. argininosuccinate lyase
   L-arginino-succinate <=> fumarate + L-arginine  (cytosol)
   Genes: ECIAI1_4168
Subsystem: nitric oxide biosynthesis II (mammals)

1. asparagine synthetase B
   ATP + L-aspartate + ammonium => diphosphate + AMP + L-asparagine + H+  (cytosol)
   Genes: (ECIAI1_3928) or (ECIAI1_0651)
Subsystem: L-asparagine biosynthesis II

1. asparagine synthetase B
   ATP + L-aspartate + L-glutamine + H2O => AMP + diphosphate + L-asparagine + L-glutamate + H+  (cytosol)
   Genes: ECIAI1_0651
Subsystem: L-asparagine biosynthesis I

1. aspartate aminotransferase
   L-aspartate + 2-oxoglutarate <=> oxaloacetate + L-glutamate  (cytosol)
   Genes: ECIAI1_0969
2. aspartate ammonia-lyase (aspartase)
   L-aspartate <=> fumarate + ammonium  (cytosol)
   Genes: ECIAI1_4372
Subsystem: L-glutamate degradation II

1. aspartate aminotransferase
   L-aspartate + 2-oxoglutarate <=> oxaloacetate + L-glutamate  (cytosol)
   Genes: ECIAI1_0969
Subsystem: L-aspartate degradation I

1. putative asparaginase
   L-asparagine + H2O => L-aspartate + ammonium  (cytosol)
   Genes: (ECIAI1_1830) or (ECIAI1_0867) or (ECIAI1_3090)
2. aspartate aminotransferase
   L-aspartate + 2-oxoglutarate <=> oxaloacetate + L-glutamate  (cytosol)
   Genes: ECIAI1_0969
Subsystem: L-asparagine degradation III (mammalian)

1. aspartate aminotransferase
   L-aspartate + 2-oxoglutarate <=> oxaloacetate + L-glutamate  (cytosol)
   Genes: ECIAI1_0969
2. malate dehydrogenase
   (S)-malate + NAD+ <=> oxaloacetate + NADH + H+  (cytosol)
   Genes: (ECIAI1_3378) or (ECIAI1_1483)
Subsystem: L-aspartate degradation II

1. aspartate aminotransferase
   L-aspartate + 2-oxoglutarate <=> oxaloacetate + L-glutamate  (cytosol)
   Genes: ECIAI1_0969
Subsystem: L-aspartate biosynthesis

1. putative asparaginase
   L-asparagine + H2O => L-aspartate + ammonium  (cytosol)
   Genes: (ECIAI1_1830) or (ECIAI1_0867) or (ECIAI1_3090)
2. aspartate ammonia-lyase (aspartase)
   L-aspartate <=> fumarate + ammonium  (cytosol)
   Genes: ECIAI1_4372
Subsystem: superpathway of L-aspartate and L-asparagine biosynthesis

1. putative asparaginase
   L-asparagine + H2O => L-aspartate + ammonium  (cytosol)
   Genes: (ECIAI1_1830) or (ECIAI1_0867) or (ECIAI1_3090)
Subsystem: L-asparagine degradation I

1. aspartate-semialdehyde dehydrogenase
   NADP+ + L-aspartate 4-semialdehyde + phosphate <=> L-aspartyl-4-phosphate + NADPH + H+  (cytosol)
   Genes: ECIAI1_3579
2. aspartokinase III
   L-aspartate + ATP => L-aspartyl-4-phosphate + ADP  (cytosol)
   Genes: (ECIAI1_4149) or (ECIAI1_0002) or (ECIAI1_4249)
Subsystem: platensimycin biosynthesis

1. aspartate-semialdehyde dehydrogenase
   NADP+ + L-aspartate 4-semialdehyde + phosphate <=> L-aspartyl-4-phosphate + NADPH + H+  (cytosol)
   Genes: ECIAI1_3579
2. aspartokinase III
   L-aspartate + ATP => L-aspartyl-4-phosphate + ADP  (cytosol)
   Genes: (ECIAI1_4149) or (ECIAI1_0002) or (ECIAI1_4249)
Subsystem: 3-dehydroquinate biosynthesis II (archaea)

1. aspartate-semialdehyde dehydrogenase
   NADP+ + L-aspartate 4-semialdehyde + phosphate <=> L-aspartyl-4-phosphate + NADPH + H+  (cytosol)
   Genes: ECIAI1_3579
2. aspartokinase III
   L-aspartate + ATP => L-aspartyl-4-phosphate + ADP  (cytosol)
   Genes: (ECIAI1_4149) or (ECIAI1_0002) or (ECIAI1_4249)
Subsystem: grixazone biosynthesis

1. aspartate-semialdehyde dehydrogenase
   NADP+ + L-aspartate 4-semialdehyde + phosphate <=> L-aspartyl-4-phosphate + NADPH + H+  (cytosol)
   Genes: ECIAI1_3579
2. aspartokinase III
   L-aspartate + ATP => L-aspartyl-4-phosphate + ADP  (cytosol)
   Genes: (ECIAI1_4149) or (ECIAI1_0002) or (ECIAI1_4249)
Subsystem: spermidine biosynthesis II

1. aspartate-semialdehyde dehydrogenase
   NADP+ + L-aspartate 4-semialdehyde + phosphate <=> L-aspartyl-4-phosphate + NADPH + H+  (cytosol)
   Genes: ECIAI1_3579
2. aspartokinase III
   L-aspartate + ATP => L-aspartyl-4-phosphate + ADP  (cytosol)
   Genes: (ECIAI1_4149) or (ECIAI1_0002) or (ECIAI1_4249)
Subsystem: ectoine biosynthesis

1. aspartate-semialdehyde dehydrogenase
   NADP+ + L-aspartate 4-semialdehyde + phosphate <=> L-aspartyl-4-phosphate + NADPH + H+  (cytosol)
   Genes: ECIAI1_3579
2. aspartokinase III
   L-aspartate + ATP => L-aspartyl-4-phosphate + ADP  (cytosol)
   Genes: (ECIAI1_4149) or (ECIAI1_0002) or (ECIAI1_4249)
Subsystem: L-methionine biosynthesis IV

1. aspartate-semialdehyde dehydrogenase
   NADP+ + L-aspartate 4-semialdehyde + phosphate <=> L-aspartyl-4-phosphate + NADPH + H+  (cytosol)
   Genes: ECIAI1_3579
2. aspartokinase III
   L-aspartate + ATP => L-aspartyl-4-phosphate + ADP  (cytosol)
   Genes: (ECIAI1_4149) or (ECIAI1_0002) or (ECIAI1_4249)
Subsystem: norspermidine biosynthesis

1. aspartate 1-decarboxylase
   H+ + L-aspartate => β-alanine + CO2  (cytosol)
   Genes: ECIAI1_0129
Subsystem: beta-alanine biosynthesis III

1. putative ATP synthase beta subunit
   ATP [cytosol] + H2O [cytosol] + 3 H+ [cytosol] <=> ADP [cytosol] + phosphate [cytosol] + 4 H+ [extracellular]
   Genes: (ECIAI1_2022) or (ECIAI1_3915) or (ECIAI1_3917) or (ECIAI1_3918) or (ECIAI1_3919) or (ECIAI1_3923) or (ECIAI1_3916) or (ECIAI1_3920) or (ECIAI1_3921) or (ECIAI1_2584) or (ECIAI1_3922)
Subsystem: ATP biosynthesis

1. beta-D-glucuronidase
   a β-D-glucuronoside + H2O => D-glucopyranuronate + an alcohol  (cytosol)
   Genes: ECIAI1_1668
2. uronate isomerase
   aldehydo-D-glucuronate <=> D-fructuronate  (cytosol)
   Genes: ECIAI1_3238
Subsystem: beta-D-glucuronide and D-glucuronate degradation

1. putative beta-phosphoglucomutase
   β-D-glucopyranose 1-phosphate <=> β-D-glucose 6-phosphate  (cytosol)
   Genes: ECIAI1_1342
Subsystem: maltose degradation

1. putative beta-phosphoglucomutase
   β-D-glucopyranose 1-phosphate <=> β-D-glucose 6-phosphate  (cytosol)
   Genes: ECIAI1_1342
Subsystem: kojibiose degradation

1. putative beta-phosphoglucomutase
   β-D-glucopyranose 1-phosphate <=> β-D-glucose 6-phosphate  (cytosol)
   Genes: ECIAI1_1342
2. glucokinase
   D-glucopyranose + ATP => D-glucopyranose 6-phosphate + ADP + H+  (cytosol)
   Genes: ECIAI1_2454
Subsystem: trehalose degradation IV

1. putative beta-phosphoglucomutase
   β-D-glucopyranose 1-phosphate <=> β-D-glucose 6-phosphate  (cytosol)
   Genes: ECIAI1_1342
Subsystem: trehalose degradation III

1. acetyl CoA carboxylase, biotin carboxylase subunit
   a [biotin carboxyl-carrier-protein dimer]-N6-biotinyl-L-lysine + hydrogencarbonate + ATP => phosphate + a [carboxyl-carrier protein dimer]-N6-carboxybiotinyl-L-lysine + ADP + H+  (cytosol)
   Genes: ECIAI1_3399
2. acetyl CoA carboxylase, carboxytransferase component, beta subunit
   acetyl-CoA + a [carboxyl-carrier protein dimer]-N6-carboxybiotinyl-L-lysine => malonyl-CoA + a [biotin carboxyl-carrier-protein dimer]-N6-biotinyl-L-lysine  (cytosol)
   Genes: (ECIAI1_0185) or (ECIAI1_2393)
Subsystem: glyoxylate assimilation

1. branched-chain amino-acid aminotransferase
   L-isoleucine + 2-oxoglutarate <=> L-glutamate + (3S)-3-methyl-2-oxopentanoate  (cytosol)
   Genes: ECIAI1_3957
Subsystem: L-isoleucine biosynthesis V

1. branched-chain amino-acid aminotransferase
   L-isoleucine + 2-oxoglutarate <=> L-glutamate + (3S)-3-methyl-2-oxopentanoate  (cytosol)
   Genes: ECIAI1_3957
Subsystem: PWY-8184

1. branched-chain amino-acid aminotransferase
   L-isoleucine + 2-oxoglutarate <=> L-glutamate + (3S)-3-methyl-2-oxopentanoate  (cytosol)
   Genes: ECIAI1_3957
Subsystem: anteiso-branched-chain fatty acid biosynthesis

1. branched-chain amino-acid aminotransferase
   L-isoleucine + 2-oxoglutarate <=> L-glutamate + (3S)-3-methyl-2-oxopentanoate  (cytosol)
   Genes: ECIAI1_3957
Subsystem: L-isoleucine degradation II

1. branched-chain amino-acid aminotransferase
   L-isoleucine + 2-oxoglutarate <=> L-glutamate + (3S)-3-methyl-2-oxopentanoate  (cytosol)
   Genes: ECIAI1_3957
Subsystem: L-isoleucine degradation I

1. branched-chain amino-acid aminotransferase
   L-leucine + 2-oxoglutarate <=> L-glutamate + 4-methyl-2-oxopentanoate  (cytosol)
   Genes: ECIAI1_3957
Subsystem: L-leucine degradation III

1. branched-chain amino-acid aminotransferase
   L-leucine + 2-oxoglutarate <=> L-glutamate + 4-methyl-2-oxopentanoate  (cytosol)
   Genes: ECIAI1_3957
Subsystem: L-leucine degradation IV (Stickland reaction)

1. branched-chain amino-acid aminotransferase
   L-leucine + 2-oxoglutarate <=> L-glutamate + 4-methyl-2-oxopentanoate  (cytosol)
   Genes: ECIAI1_3957
Subsystem: odd iso-branched-chain fatty acid biosynthesis

1. branched-chain amino-acid aminotransferase
   L-leucine + 2-oxoglutarate <=> L-glutamate + 4-methyl-2-oxopentanoate  (cytosol)
   Genes: ECIAI1_3957
Subsystem: L-leucine degradation I

1. branched-chain amino-acid aminotransferase
   L-leucine + 2-oxoglutarate <=> L-glutamate + 4-methyl-2-oxopentanoate  (cytosol)
   Genes: ECIAI1_3957
Subsystem: L-leucine degradation V (oxidative Stickland reaction)

1. branched-chain amino-acid aminotransferase
   L-valine + 2-oxoglutarate <=> L-glutamate + 3-methyl-2-oxobutanoate  (cytosol)
   Genes: ECIAI1_3957
Subsystem: even iso-branched-chain fatty acid biosynthesis

1. branched-chain amino-acid aminotransferase
   L-valine + 2-oxoglutarate <=> L-glutamate + 3-methyl-2-oxobutanoate  (cytosol)
   Genes: ECIAI1_3957
2. alanine-alpha-ketoisovalerate/valine-pyruvate transaminase C
   pyruvate + L-valine <=> L-alanine + 3-methyl-2-oxobutanoate  (cytosol)
   Genes: ECIAI1_3739
Subsystem: L-alanine biosynthesis I

1. branched-chain amino-acid aminotransferase
   L-valine + 2-oxoglutarate <=> L-glutamate + 3-methyl-2-oxobutanoate  (cytosol)
   Genes: ECIAI1_3957
Subsystem: L-valine degradation II

1. branched-chain amino-acid aminotransferase
   L-valine + 2-oxoglutarate <=> L-glutamate + 3-methyl-2-oxobutanoate  (cytosol)
   Genes: ECIAI1_3957
Subsystem: L-valine degradation I

1. branched-chain amino-acid aminotransferase
   L-valine + 2-oxoglutarate <=> L-glutamate + 3-methyl-2-oxobutanoate  (cytosol)
   Genes: ECIAI1_3957
Subsystem: L-valine degradation III (oxidative Stickland reaction)

1. carnitine racemase
   D-carnitine <=> L-carnitine  (cytosol)
   Genes: ECIAI1_0038
Subsystem: D-carnitine degradation II

1. catalase; hydroperoxidase HPII(III)
   2 hydrogen peroxide => 2 H2O + dioxygen  (cytosol)
   Genes: ECIAI1_1792
2. superoxide dismutase precursor (Cu-Zn)
   2 superoxide + 2 H+ => hydrogen peroxide + dioxygen  (cytosol)
   Genes: (ECIAI1_4114) or (ECIAI1_1708) or (ECIAI1_1698)
Subsystem: superoxide radicals degradation